Fatty acid biosynthesis in Acinetobacter baumannii strain 470.3362
Subsystem of iCN718 strain model 470.3362, a genome-scale metabolic model of Acinetobacter baumannii strain 470.3362. It holds 4 reactions and 16 genes.

- Acetyl-CoA + ATP C10H12N5O13P3 + Bicarbonate => ADP C10H12N5O10P2 + H+ + Malonyl CoA C24H33N7O19P3S + Phosphate in the cytosol. Acetyl-CoA carboxylase (EC 6.4.1.2), encoded by (ABAYE0614 or ABAYE1537 or ABAYE1538 or ABAYE3153) and (ABAYE1537 or ABAYE2291 or ABAYE2438).
- Acyl carrier protein + Malonyl CoA C24H33N7O19P3S => CoA + Malonyl-[acyl-carrier protein] in the cytosol. Malonyl-CoA-ACP transacylase (EC 2.3.1.-, 2.3.1.0, 2.3.1.39), encoded by ABAYE2227 or ABAYE2993.
- Acyl carrier protein + Acetyl-CoA => Acetyl-ACP + CoA in the cytosol. Acetyl-CoA ACP transacylase (EC 2.3.1.-, 2.3.1.179, 2.3.1.180), encoded by ABAYE2562.
- Acyl carrier protein + Propanoyl-CoA => CoA + Propanoyl-ACP in the cytosol. PPACO, encoded by ABAYE1514 or ABAYE1706 or ABAYE2246 or (ABAYE2992 and ABAYE3250 and ABAYE2951 and ABAYE2562 and ABAYE1586).